Arginine and proline metabolism in Chlorobium limicola (strain DSM 245 / NBRC 103803)
Subsystem of Path2Models BMID000000141153, a genome-scale metabolic model of Chlorobium limicola (strain DSM 245 / NBRC 103803). It holds 36 reactions and 48 genes.
The model assigns no subsystems; reactions are grouped by the KEGG pathway of their KEGG reaction, so a group may be only a fragment of its pathway. Arrows are two-way because the pipeline did not curate directions.

- L-argininium(1+) + fumarate(2-) <-> (N(omega)-L-arginino)succinate(1-) in the intracellular. 2-(Nomega-L-arginino)succinate arginine-lyase (fumarate-forming) (EC 4.3.2.1), encoded by Clim_1251 or MetaCyc_GHUH_1282_MONOMER. KEGG R01086.
- H(+) + diphosphate(3-) + AMP + (N(omega)-L-arginino)succinate(1-) <-> L-citrulline zwitterion + ATP + L-aspartate(1-) in the intracellular. L-Citrulline:L-aspartate ligase (AMP-forming) (EC 6.3.4.5), encoded by Clim_1250 or MetaCyc_GHUH_1281_MONOMER. KEGG R01954.
- H(+) + L-citrulline zwitterion + phosphate <-> L-ornithinium(1+) + carbamoyl phosphate(2-) in the intracellular. Carbamoyl-phosphate:L-ornithine carbamoyltransferase (EC 2.1.3.3), encoded by Clim_1248 or MetaCyc_GHUH_1279_MONOMER. KEGG R01398.
- L-ornithinium(1+) + N-acetyl-L-glutamate(2-) <-> N(2)-acetyl-L-ornithine zwitterion + L-glutamate in the intracellular. N2-Acetyl-L-ornithine:L-glutamate N-acetyltransferase (EC 2.3.1.35), encoded by Clim_1246 or MetaCyc_GHUH_1277_MONOMER. KEGG R02282.
- 2-oxoglutarate + N(2)-acetyl-L-ornithine zwitterion <-> 2-acetamido-5-oxopentanoate + L-glutamate in the intracellular. N2-Acetyl-L-ornithine:2-oxoglutarate aminotransferase (EC 2.6.1.11), encoded by Clim_1957 or MetaCyc_GHUH_2005_MONOMER. KEGG R02283.
- H(+) + N-acetyl-L-gamma-glutamyl phosphate(3-) + NADPH <-> 2-acetamido-5-oxopentanoate + NADP(+) + phosphate in the intracellular. N-acetyl-L-glutamate-5-semialdehyde:NADP+ 5-oxidoreductase (phosphrylating) (EC 1.2.1.38), encoded by Clim_1245 or MetaCyc_GHUH_1276_MONOMER. KEGG R03443.
- H2O + NADP(+) + L-glutamate <-> H(+) + NH4(+) + 2-oxoglutarate + NADPH in the intracellular. L-Glutamate:NADP+ oxidoreductase (deaminating) (EC 1.4.1.13, 1.4.1.2, 1.4.1.3, 1.4.1.4), encoded by Clim_0179 or Clim_1187 or Clim_1936 or Clim_2002 or MetaCyc_GHUH_365_MONOMER or MetaCyc_GHUH_724_MONOMER or MetaCyc_GHUH_1984_MONOMER. KEGG R00248.
- H2O + NAD(+) + L-glutamate <-> H(+) + NADH(2-) + NH4(+) + 2-oxoglutarate in the intracellular. L-glutamate:NAD+ oxidoreductase (deaminating) (EC 1.4.1.2, 1.4.1.3, 1.4.1.4), encoded by Clim_0179 or Clim_1187 or Clim_1936 or Clim_2002. KEGG R00243.
- 2-oxoglutarate + 4-hydroxy-L-glutamate(1-) <-> L-glutamate + D-4-hydroxy-2-oxoglutarate in the intracellular. L-erythro-4-hydroxyglutamate:2-oxoglutarate aminotransferase (EC 2.6.1.1, 2.6.1.23), encoded by Clim_1187. KEGG R05052.
- pyruvate + glyoxylate <-> D-4-hydroxy-2-oxoglutarate in the intracellular. D-4-Hydroxy-2-oxoglutarate glyoxylate-lyase (EC 4.1.1.3, 4.1.2.14, 4.1.3.16), encoded by Clim_0809 or Clim_0886. KEGG R00471.
- 4-hydroxy-L-glutamate(1-) + oxaloacetate <-> D-4-hydroxy-2-oxoglutarate + D-aspartate(1-) in the intracellular. D-Aspartate:2-oxoglutarate aminotransferase (EC 2.6.1.21), encoded by Clim_1187. KEGG R05053.
- H(+) + L-glutamine zwitterion + ADP + phosphate <-> NH4(+) + ATP + L-glutamate in the intracellular. L-Glutamate:ammonia ligase (ADP-forming) (EC 6.3.1.2), encoded by Clim_0919 or MetaCyc_GHUH_951_MONOMER. KEGG R00253.
- H(+) + CoA + N-acetyl-L-glutamate(2-) <-> acetyl-CoA(4-) + L-glutamate in the intracellular. acetyl-CoA:L-glutamate N-acetyltransferase (EC 2.1.4.1, 2.3.1.1), encoded by Clim_1246 or Clim_2284 or MetaCyc_GHUH_1277_MONOMER. KEGG R00259.
- ATP + L-glutamate <-> L-gamma-glutamyl phosphate(2-) + ADP in the intracellular. ATP:L-glutamate 5-phosphotransferase (EC 2.7.2.11), encoded by Clim_1683 or MetaCyc_GHUH_1728_MONOMER. KEGG R00239.
- H(+) + L-gamma-glutamyl phosphate(2-) + NADPH <-> L-glutamic 5-semialdehyde zwitterion + NADP(+) + phosphate in the intracellular. L-glutamate-5-semialdehyde:NADP+ 5-oxidoreductase (phosphorylating) (EC 1.2.1.41), encoded by Clim_1684 or MetaCyc_GHUH_1729_MONOMER. KEGG R03313.
- H(+) + H2O + (S)-1-pyrroline-5-carboxylate <-> L-glutamic 5-semialdehyde zwitterion in the intracellular. R03314, no gene assigned. KEGG R03314.
- 2 H(+) + (S)-1-pyrroline-5-carboxylate + NADPH <-> L-proline + NADP(+) in the intracellular. L-Proline:NADP+ 5-oxidoreductase (EC 1.5.1.2), encoded by Clim_2306 or MetaCyc_GHUH_2356_MONOMER. KEGG R01251.
- H(+) + H(+) + NADPH + 1-pyrroline-3-hydroxy-5-carboxylate <-> NADP(+) + trans-4-hydroxy-L-proline zwitterion in the intracellular. trans-4-Hydroxy-L-proline:NADP+ 5-oxidoreductase (EC 1.5.1.12, 1.5.1.2), encoded by Clim_2306. KEGG R03293.
- H(+) + H(+) + NADH(2-) + 1-pyrroline-3-hydroxy-5-carboxylate <-> NAD(+) + trans-4-hydroxy-L-proline zwitterion in the intracellular. trans-4-Hydroxy-L-proline:NAD+ 5-oxidoreductase (EC 1.5.1.12, 1.5.1.2), encoded by Clim_2306. KEGG R03291.
- H(+) + FADH2 + 1-pyrroline-3-hydroxy-5-carboxylate <-> trans-4-hydroxy-L-proline zwitterion + FAD in the intracellular. trans-4-Hydroxy-L-proline:(acceptor) oxidoreductase (EC 1.5.-.-, 1.5.1.12, 1.5.99.8), encoded by Clim_2306. KEGG R03295.
- H(+) + H(+) + NADH(2-) + (S)-1-pyrroline-5-carboxylate <-> L-proline + NAD(+) in the intracellular. L-Proline:NAD+ 5-oxidoreductase (EC 1.5.1.2, 1.5.99.8), encoded by Clim_2306. KEGG R01248.
- H2O + 4-ammoniobutanal + NAD(+) <-> 2 H(+) + NADH(2-) + 4-aminobutanoate in the intracellular. 4-aminobutanal:NAD+ 1-oxidoreductase (EC 1.2.1.-, 1.2.1.19, 1.2.1.3), encoded by Clim_2085. KEGG R02549.
- H2O + 4-ammoniobutanal + NADP(+) <-> 2 H(+) + 4-aminobutanoate + NADPH in the intracellular. 4-Aminobutyraldehyde:NAD+ oxidoreductase (EC 1.2.1.3), encoded by Clim_2085. KEGG R01986.
- 2 H(+) + NADH(2-) + 4-acetamidobutanoate <-> 4-acetamidobutanal + H2O + NAD(+) in the intracellular. N4-Acetylaminobutanal:NAD+ oxidoreductase (EC 1.2.1.3), encoded by Clim_2085 or MetaCyc_GHUH_410_MONOMER or MetaCyc_GHUH_2134_MONOMER. KEGG R05050.
- 2 H(+) + NADH(2-) + N-(3-carboxylatopropanoyl)-L-glutamate(3-) <-> N-succinyl-L-glutamic 5-semialdehyde(2-) + H2O + NAD(+) in the intracellular. N-succinyl-L-glutamate 5-semialdehyde:NAD+ oxidoreductase (EC 1.2.1.71), encoded by MetaCyc_GHUH_410_MONOMER or MetaCyc_GHUH_2134_MONOMER. KEGG R05049.
- H(+) + AH2 + (S)-1-pyrroline-5-carboxylate <-> L-proline + an oxidized electron acceptor in the intracellular. L-proline:(acceptor) oxidoreductase (EC 1.5.99.8), encoded by Clim_2306. KEGG R01253.
- H2O + L-glutamine zwitterion <-> NH4(+) + L-glutamate in the intracellular. L-Glutamine amidohydrolase (EC 1.4.1.13, 1.4.7.1, 3.5.1.2, 3.5.1.38, 4.3.3.6, 6.3.5.4, 6.3.5.5), encoded by Clim_0919 or MetaCyc_GHUH_365_MONOMER or MetaCyc_GHUH_489_MONOMER or MetaCyc_GHUH_724_MONOMER or MetaCyc_GHUH_1260_MONOMER or MetaCyc_GHUH_1407_MONOMER or MetaCyc_GHUH_1984_MONOMER or MetaCyc_GHUH_2349_MONOMER or MetaCyc_GHUH_1985_MONOMER. KEGG R00256.
- succinate(2-) + L-glutamate <-> N-(3-carboxylatopropanoyl)-L-glutamate(3-) + H2O in the intracellular. N-succinyl-L-glutamate amidohydrolase (EC 3.5.1.96), encoded by MetaCyc_GHUH_1255_MONOMER. KEGG R00411.
- H2O + agmatinium(2+) <-> N-carbamoylputrescinium(1+) + NH4(+) in the intracellular. Agmatine iminohydrolase (EC 3.5.3.12), encoded by Clim_1715 or MetaCyc_GHUH_1760_MONOMER. KEGG R01416.
- 2 H(+) + N-carbamoylputrescinium(1+) + H2O <-> putrescine + CO(2) + NH4(+) in the intracellular. N-Carbamoylputrescine amidohydrolase (EC 3.5.1.53), encoded by Clim_1717. KEGG R01152.
- H(+) + L-argininium(1+) <-> CO(2) + agmatinium(2+) in the intracellular. L-arginine carboxy-lyase (agmatine-forming) (EC 4.1.1.19), encoded by Clim_0527 or MetaCyc_GHUH_555_MONOMER. KEGG R00566.
- 2 H(+) + carbamoyl phosphate(2-) + ADP <-> CO(2) + NH4(+) + ATP in the intracellular. ATP:carbamate phosphotransferase (EC 2.7.2.2), no gene assigned. KEGG R00150.
- 3 H(+) + carbamoyl phosphate(2-) + 2 ADP + phosphate <-> CO(2) + NH4(+) + H2O + 2 ATP in the intracellular. Carbon-dioxide:ammonia ligase (ADP-forming,carbamate-phosphorylating) (EC 6.3.4.16), encoded by MetaCyc_GHUH_2349_MONOMER. KEGG R00149.
- H2O + 4-guanidiniumylbutanamide(1+) <-> 4-guanidinobutanoic acid zwitterion + NH4(+) in the intracellular. 4-Guanidinobutanamide amidohydrolase (EC 3.5.1.4), encoded by MetaCyc_GHUH_353_MONOMER. KEGG R03180.
- H2O + N(2)-acetyl-L-ornithine zwitterion <-> L-ornithinium(1+) + acetate in the intracellular. N2-Acetyl-L-ornithine amidohydrolase (EC 3.5.1.14, 3.5.1.16), encoded by Clim_1246 or MetaCyc_GHUH_214_MONOMER. KEGG R00669.
- ATP + N-acetyl-L-glutamate(2-) <-> N-acetyl-L-gamma-glutamyl phosphate(3-) + ADP in the intracellular. ATP:N-acetyl-L-glutamate 5-phosphotransferase (EC 2.7.2.8), encoded by Clim_1247 or MetaCyc_GHUH_1278_MONOMER. KEGG R02649.

Genes: Clim_1250, MetaCyc_GHUH_1281_MONOMER, Clim_1251, MetaCyc_GHUH_1282_MONOMER, Clim_0179, Clim_1187, Clim_1936, Clim_2002, MetaCyc_GHUH_365_MONOMER, MetaCyc_GHUH_724_MONOMER, MetaCyc_GHUH_1984_MONOMER, Clim_0919, MetaCyc_GHUH_951_MONOMER, Clim_1248, MetaCyc_GHUH_1279_MONOMER, Clim_1246, Clim_2284, MetaCyc_GHUH_1277_MONOMER, Clim_1247, MetaCyc_GHUH_1278_MONOMER, Clim_1245, MetaCyc_GHUH_1276_MONOMER, Clim_1957, MetaCyc_GHUH_2005_MONOMER, Clim_2306, MetaCyc_GHUH_2356_MONOMER, Clim_0809, Clim_0886, Clim_0527, MetaCyc_GHUH_555_MONOMER, Clim_1715, MetaCyc_GHUH_1760_MONOMER, Clim_1717, Clim_1683, MetaCyc_GHUH_1728_MONOMER, Clim_1684, MetaCyc_GHUH_1729_MONOMER, Clim_2085, MetaCyc_GHUH_410_MONOMER, MetaCyc_GHUH_2134_MONOMER, MetaCyc_GHUH_489_MONOMER, MetaCyc_GHUH_1260_MONOMER, MetaCyc_GHUH_1407_MONOMER, MetaCyc_GHUH_2349_MONOMER, MetaCyc_GHUH_1985_MONOMER, MetaCyc_GHUH_214_MONOMER, MetaCyc_GHUH_1255_MONOMER, MetaCyc_GHUH_353_MONOMER